One subsystem of AGORA 1.03 Blautia hydrogenotrophica DSM 10507, a genome-scale metabolic model of Blautia hydrogenotrophica DSM 10507: 4 reactions and 4 genes.

- ATP + GTP -> AMP + Guanosine 3-diphosphate 5-triphosphate + H+ in the cytosol. GTP diphosphokinase (EC 2.7.6.5), encoded by 476272.5.peg.250 or 476272.5.peg.48.
- H2O + NMN -> phosphate + N-Ribosylnicotinamide in the cytosol. 5-Nucleotidase (dTMP) (EC 3.1.3.35, 3.1.3.5, 3.1.3.89), encoded by 476272.5.peg.1854.
- ATP + Riboflavin -> ADP + FMN + H+ in the cytosol. Riboflavin Kinase (EC 2.7.1.26), encoded by 476272.5.peg.730.
- ATP + FMN + H+ -> FAD + Diphosphate in the cytosol. FMN Adenylyltransferase (EC 2.7.7.2), encoded by 476272.5.peg.730.

Genes: 476272.5.peg.730, 476272.5.peg.250, 476272.5.peg.48, 476272.5.peg.1854

Subsystem: Vitamin B2 metabolism